Biosynthesis of type II polyketide products - Mycobacterium sp. JS623
KEGG pathway msa01057
Organism: Mycobacterium sp. JS623 (Prokaryotes > Bacteria > Actinomycetota > Mycobacterium)
Derived from the reference map by orthology, which does not show that the pathway is active here.
Class: Metabolism > Metabolism of terpenoids and polyketides

Reactions
* Octaketide bicyclic intermediate => (S)-Chiral alcohol. Octaketide bicyclic intermediate + NADPH + H+ <=> (S)-Chiral alcohol + NADP+ (R09306, EC 1.1.1.-). Catalysed by ketoreductase RED1: Mycsm_04371.
* (S)-Chiral alcohol <=> (S)-Hemiketal (R09307). Catalysed by ketoreductase RED1: Mycsm_04371.
* (S)-Hemiketal => (S)-DNPA. (S)-Hemiketal <=> (S)-DNPA + H2O (R09308, EC 4.2.1.-). Catalysed by ketoreductase RED1: Mycsm_04371.
